Vitamin B1/Thiamine Biosynthesis (SMP0659858)

Organism: Pseudomonas aeruginosa
Category: Metabolite Pathway / Metabolic
Propagated by homology from SMP0000911